KG3 (YunliEricHsieh/IMIC): Pyruvate metabolism
Organism: an organism or community that the file does not name
7 reactions and 6 genes.
The model file names no subsystems; reactions are grouped by the subsystem or pathway that their identifiers have in BiGG, VMH, KEGG or MetaCyc, so a group may be only a fragment of its pathway.

1. (R)-Lactaldehyde:NAD+ oxidoreductase (rxn01831_c0), EC 1.1.1.78, 1.1.1.21, 1.1.1.79
   NAD + D-Lactaldehyde <-> NADH + H+ + 2-Oxopropanal  (cytosol)
   Genes: gene-HLX45_07365 or gene-HLX45_07365

2. (S)-lactaldehyde:NAD+ oxidoreductase (rxn01053_c0), EC 1.2.1.-, 1.2.1.22, 1.2.1.21
   H2O + NAD + L-Lactaldehyde <-> NADH + 2 H+ + L-Lactate  (cytosol)
   Genes: gene-HLX45_06820

3. Acetyl phosphate phosphohydrolase (rxn00227_c0), EC 3.6.1.7
   H2O + Acetylphosphate -> Phosphate + Acetate + H+  (cytosol)
   Genes: gene-HLX45_12950

4. (S)-Malate:(acceptor) oxidoreductase (rxn00935_c0), EC 1.1.5.4
   FAD + H+ + L-Malate <-> Oxaloacetate + FADH2  (cytosol)
   Genes: gene-HLX45_13705

5. (S)-Malate:NADP+ oxidoreductase(oxaloacetate-decarboxylating) (rxn00161_c0), EC 1.1.1.40
   NADP + L-Malate -> NADPH + CO2 + Pyruvate  (cytosol)
   Genes: gene-HLX45_00135

6. Acetyl-CoA:formate C-acetyltransferase (rxn00157_c0), EC 2.3.1.54
   CoA + Pyruvate -> Formate + Acetyl-CoA  (cytosol)

7. acetyl-CoA:glyoxylate C-acetyltransferase (thioester-hydrolysing, carboxymethyl-forming) (rxn00330_c0), EC 4.1.3.2, 2.3.3.9
   H2O + Acetyl-CoA + Glyoxalate -> CoA + H+ + L-Malate  (cytosol)
   Genes: gene-HLX45_02960

Genes: gene-HLX45_13705, gene-HLX45_00135, gene-HLX45_02960, gene-HLX45_07365, gene-HLX45_06820, gene-HLX45_12950